One subsystem of C_aerofaciens (behzadk/ParaGEM), a genome-scale metabolic model of an organism or community that the file does not name: 12 reactions and 9 genes.
The model file names no subsystems; reactions are grouped by the subsystem or pathway that their identifiers have in BiGG, VMH, KEGG or MetaCyc, so a group may be only a fragment of its pathway.

1. Tetrahydrodipicolinate acetyltransferase, EC 2.3.1.-, 2.3.1.89
   Acetyl-CoA + H2O + 2,3,4,5-Tetrahydrodipicolinate => CoA + N Acetyl L 2 amino 6 oxopimelate  (cytosol)
   Genes: EBA40736_1

2. Acetyl L L diaminopimelate aminotransferase
   L-Glutamate + N Acetyl L 2 amino 6 oxopimelate => 2-Oxoglutarate + N6 Acetyl LL 2 6 diaminopimelate  (cytosol)
   Genes: EBA39910_1

3. N6 acetyl LL 2 6 diaminoheptanedioate amidohydrolase
   H2O + N6 Acetyl LL 2 6 diaminopimelate <=> LL-2,6-Diaminoheptanedioate + Acetate  (cytosol)

4. Arginase, EC 3.5.3.1
   L-Arginine + H2O => Urea + L Ornithine  (cytosol)

5. Ornithine carbamoyltransferase, EC 2.1.3.3
   Carbamoyl phosphate + L Ornithine <=> L-Citrulline + H+ + Phosphate  (cytosol)
   Genes: EBA39387_1

6. Ornithine transacetylase, EC 2.3.1.35
   N2-Acetyl-L-ornithine + L-Glutamate <=> N-Acetyl-L-glutamate + L Ornithine  (cytosol)
   Genes: EBA39853_1

7. Imidazole glycerol 3 phosphate synthase, EC 2.4.2.-, 4.1.3.-, 4.3.2.
   L-Glutamine + 5-[(5-phospho-1-deoxyribulos-1-ylamino)methylideneamino]-1-(5-phosphoribosyl)imidazole-4-carboxamide => 5-Amino-1-(5-Phospho-D-ribosyl)imidazole-4-carboxamide + D-erythro-1-(Imidazol-4-yl)glycerol 3-phosphate + L-Glutamate + 2 H+  (cytosol)
   Genes: EBA38890_1

8. Imidazoleglycerol phosphate dehydratase, EC 4.2.1.19
   D-erythro-1-(Imidazol-4-yl)glycerol 3-phosphate + H+ => H2O + 3-(Imidazol-4-yl)-2-oxopropyl phosphate  (cytosol)
   Genes: EBA38887_1

9. Histidinol phosphate transaminase, EC 2.6.1.9
   L-Glutamate + 3-(Imidazol-4-yl)-2-oxopropyl phosphate => 2-Oxoglutarate + H+ + L-Histidinol phosphate  (cytosol)
   Genes: EBA38888_1

10. Phosphoribosyl AMP cyclohydrolase, EC 3.5.4.19
   H+ + H2O + 1-(5-Phosphoribosyl)-AMP => 1-(5-Phosphoribosyl)-5-[(5-phosphoribosylamino)methylideneamino]imidazole-4-carboxamide  (cytosol)
   Genes: EBA38892_1

11. O succinylhomoserine lyase  methanethiol, EC 4.2.99.9
   O-Succinyl-L-homoserine + Methanethiol => H+ + L-Methionine + Succinate  (cytosol)

12. Tryptophanase  L cysteine, EC 4.4.1.1, 4.4.1.28, 4.4.1.8
   L-Cysteine + H2O => H+ + Hydrogen sulfide + Ammonium + Pyruvate  (cytosol)
   Genes: EBA40464_1

Genes: EBA40736_1, EBA39910_1, EBA38888_1, EBA38890_1, EBA38887_1, EBA39387_1, EBA39853_1, EBA38892_1, EBA40464_1

Subsystem: Amino acids and related molecules